De Novo Triacylglycerol Biosynthesis TG(i-22:0/14:0/i-14:0) (SMP0104225, PW105265)

Organism: Mus musculus
Category: Metabolic

Reactions
1. NADH + Dihydroxyacetone phosphate + Hydrogen Ion => NAD + Glycerol 3-phosphate; catalyst: Glycerol-3-phosphate dehydrogenase [NAD(+)], cytoplasmic (Gpd1)
2. Isodocosanoyl-CoA + Glycerol 3-phosphate => Coenzyme A + LPA(i-22:0/0:0); catalyst: Glycerol-3-phosphate acyltransferase 1, mitochondrial (Gpam)
3. Transport: LPA(i-22:0/0:0) [Mitochondrial Outer Membrane] => LPA(i-22:0/0:0) [Endoplasmic Reticulum Membrane]
4. LPA(i-22:0/0:0) + Tetradecanoyl-CoA => Coenzyme A + PA(i-22:0/14:0); catalyst: 1-acyl-sn-glycerol-3-phosphate acyltransferase beta (Agpat2)
5. PA(i-22:0/14:0) + Water => DG(i-22:0/14:0/0:0) + Phosphate; catalyst: Phosphatidate phosphatase LPIN1 (Lpin1)
6. DG(i-22:0/14:0/0:0) + Isotetradecanoyl-CoA => Coenzyme A + TG(i-22:0/14:0/i-14:0); catalyst: Diacylglycerol O-acyltransferase 1 (Dgat1)

Linked pathways
Glycolysis via Dihydroxyacetone phosphate

Proteins
Diacylglycerol O-acyltransferase 1 (Dgat1, Q9Z2A7); Glycerol-3-phosphate acyltransferase 1, mitochondrial (Gpam, Q61586); Phosphatidate phosphatase LPIN1 (Lpin1, Q91ZP3); 1-acyl-sn-glycerol-3-phosphate acyltransferase beta (Agpat2, Q8K3K7); Glycerol-3-phosphate dehydrogenase [NAD(+)], cytoplasmic (Gpd1, P13707)

Metabolites
Coenzyme A; DG(i-22:0/14:0/0:0); Dihydroxyacetone phosphate; Glycerol 3-phosphate; Hydrogen Ion; Isodocosanoyl-CoA; Isotetradecanoyl-CoA; LPA(i-22:0/0:0); NAD; NADH; PA(i-22:0/14:0); Phosphate; TG(i-22:0/14:0/i-14:0); Tetradecanoyl-CoA; Water

Description
A triglyceride (TG, triacylglycerol, TAG, or triacylglyceride) is an ester derived from glycerol and three fatty acids. Triglycerides are the main constituents of body fat in humans and other animals, as well as vegetable fat. They are also present in the blood to enable the bidirectional transference of adipose fat and blood glucose from the liver, and are a major component of human skin oils (Wikipedia). De novo biosynthesis of triglycerides is also known as the phosphatidic acid pathway, and it is mainly associated with the liver and adipose tissue. All membrane-localized enzymes are coloured dark green in the image. First, dihydroxyacetone phosphate (or glycerone phosphate) from glycolysis is used by the cytosolic enzyme glycerol-3-phosphate dehydrogenase [NAD(+)] to synthesize sn-glycerol 3-phosphate. Second, the mitochondrial outer membrane enzyme glycerol-3-phosphate acyltransferase esterifies an acyl-group to the sn-1 position of sn-glycerol 3-phosphate to form 1-acyl-sn-glycerol 3-phosphate (lysophosphatidic acid or LPA). The next three steps are localized to the endoplasmic reticulum membrane. The enzyme 1-acyl-sn-glycerol-3-phosphate acyltransferase converts LPA into phosphatidic acid (1,2-diacyl-sn-glycerol 3-phosphate) by esterifying an acyl-group to the sn-2 position of the glycerol backbone. Next, magnesium-dependent phosphatidate phosphatase catalyzes the conversion of phosphatidic acid into diacylglycerol. Last, the enzyme diacylglycerol O-acyltransferase synthesizes triacylglycerol from diacylglycerol and a fatty acyl-CoA.